Exchange and demand reactions in Limosilactobacillus fermentum
Subsystem of Lactobacillus fermentum strain S13 (Tjmoutinho/Lactobacillus), a genome-scale metabolic model of Limosilactobacillus fermentum. It holds 84 reactions.

Boundary reactions, extracellular, both ways: H+; L-methionine R-oxide; Pb; Glycine; Salicin; Cd2+; GLUM; D-Fructose; H2O; L-Glutamate; Na+; Cu2+; Glycerol-3-phosphate; D-Mannitol; GLCN; NH3; L-Arginine; Ornithine; Ni2+; Fe2+; Maltose; Nicotinamide ribonucleotide; Glycerol; Phosphate; L-Methionine; Zn2+; D-Glucose; Sucrose; Dulcose; D-Serine; L-Serine; Xylose; D-Methionine; N-Acetyl-D-glucosamine; Ursin; XAN; Allantoin; Riboflavin; Sorbitol; D-Alanine; Galactose; Cytosine; Mg; L-Malate; K+; D-Mannose; Thiamin; L-Lysine; fe3; Mn2+; Co2+; L-Methionine S-oxide; 2-Oxoglutarate; Hg2+; TRHL; HYXN; BIOT; O2; Uracil; L-Glutamine; LACT; CELB; CO2; Oxidized glutathione; Spermidine; Cl-; Dephospho-CoA; 4-Hydroxybenzoate; Menaquinone 7; L-Tryptophan; H2S2O3; Folate; L-Histidine; Ca2+; L-Tyrosine; L-Phenylalanine; Heme; L-Leucine; ocdca; L-Valine; CoA; L-Isoleucine; Sulfate.
Boundary reactions, cytosol, both ways: Biomass.